Cardiolipin Biosynthesis CL(i-13:0/15:0/19:0/i-24:0) (SMP0232733)

Organism: Homo sapiens
Category: Metabolite Pathway / Metabolic

Summary:
Cardiolipin (CL) is an important component of the inner mitochondrial membrane where it constitutes about 20% of the total lipid composition. It is essential for the optimal function of numerous enzymes that are involved in mitochondrial energy metabolism (Wikipedia). Cardiolipin biosynthesis occurs mainly in the mitochondria, but there also exists an alternative synthesis route for CDP-diacylglycerol that takes place in the endoplasmic reticulum. This second route may supplement this pathway. All membrane-localized enzymes are coloured dark green in the image. First, dihydroxyacetone phosphate (or glycerone phosphate) from glycolysis is used by the cytosolic enzyme glycerol-3-phosphate dehydrogenase [NAD(+)] to synthesize sn-glycerol 3-phosphate. Second, the mitochondrial outer membrane enzyme glycerol-3-phosphate acyltransferase esterifies an acyl-group to the sn-1 position of sn-glycerol 3-phosphate to form 1-acyl-sn-glycerol 3-phosphate (lysophosphatidic acid or LPA). Third, the enzyme 1-acyl-sn-glycerol-3-phosphate acyltransferase converts LPA into phosphatidic acid (PA or 1,2-diacyl-sn-glycerol 3-phosphate) by esterifying an acyl-group to the sn-2 position of the glycerol backbone. PA is then transferred to the inner mitochondrial membrane to continue cardiolipin synthesis. Fourth, magnesium-dependent phosphatidate cytidylyltransferase catalyzes the conversion of PA into CDP-diacylglycerol. Fifth, CDP-diacylglycerol--glycerol-3-phosphate 3-phosphatidyltransferase synthesizes phosphatidylglycerophosphate (PGP). Sixth, phosphatidylglycerophosphatase and protein-tyrosine phosphatase dephosphorylates PGP to form phosphatidylglycerol (PG). Last, cardiolipin synthase catalyzes the synthesis of cardiolipin by transferring a phosphatidyl group from a second CDP-diacylglycerol to PG. It requires a divalent metal cation cofactor.

Reactions among these elements:
1. Dihydroxyacetone phosphate + NADH => Glycerol 3-phosphate + NAD; catalyst: Glycerol-3-phosphate dehydrogenase [NAD(+)], cytoplasmic (GPD1)
2. Isotridecanoyl-CoA + Glycerol 3-phosphate => Coenzyme A + LysoPA(i-13:0/0:0); catalyst: Glycerol-3-phosphate acyltransferase (GPAM)

Proteins:
Glycerol-3-phosphate dehydrogenase [NAD(+)], cytoplasmic (GPD1, P21695); 1-Acyl-sn-glycerol-3-phosphate acyltransferase epsilon (AGPAT5, Q9NUQ2); Phosphatidate cytidylyltransferase 2 (CDS2, O95674); CDP-diacylglycerol--glycerol-3-phosphate 3-phosphatidyltransferase, mitochondrial (PGS1, Q32NB8); Phosphatidylglycerophosphatase and protein-tyrosine phosphatase 1 (PTPMT1, Q8WUK0); Cardiolipin synthase (CRLS1, Q9UJA2); Glycerol-3-phosphate acyltransferase

Genes in the diagram:
GPAM

Metabolites:
Coenzyme A; Cytidine monophosphate; Cytidine triphosphate; Dihydroxyacetone phosphate; Glycerol 3-phosphate; Hydrogen Ion; Isotridecanoyl-CoA; LysoPA(i-13:0/0:0); NAD; NADH; Pentadecanoyl-CoA; PG(16:0/16:0); Phosphate; Pyrophosphate; Water

References:
PMID 16678169, PMID 21173190, PMID 22409430, PMID 16460752, PMID 24549054, PMID 7772607, PMID 14702039, PMID 17974005